Pyruvate metabolism in Methylocystis bryophila
Subsystem of mbry_add_from_modelseed_4 (xinlia/BuildGEM), a genome-scale metabolic model of Methylocystis bryophila. It holds 13 reactions.
The model file names no subsystems; reactions are grouped by the subsystem or pathway that their identifiers have in BiGG, VMH, KEGG or MetaCyc, so a group may be only a fragment of its pathway.

reaction | equation | compartment | EC | gene rule | PMID
rxn00251_c0: phosphate:oxaloacetate carboxy-lyase (adding phosphate;phosphoenolpyruvate-forming) | Phosphate + Oxaloacetate + H+ => H2O + CO2 + Phosphoenolpyruvate | cytosol | 4.1.1.31 | - | -
rxn00151_c0: ATP:pyruvate,phosphate phosphotransferase | ATP + Phosphate + Pyruvate <=> PPi + AMP + Phosphoenolpyruvate + 2 H+ | cytosol | 2.7.9.1 | - | -
rxn00147_c0: ATP:pyruvate,water phosphotransferase | H2O + ATP + Pyruvate <=> Phosphate + AMP + Phosphoenolpyruvate + 3 H+ | cytosol | 2.7.9.2 | - | -
rxn01834_c0: (R)-S-Lactoylglutathione methylglyoxal-lyase (isomerizing) | (R)-S-Lactoylglutathione <=> GSH + 2-Oxopropanal | cytosol | 4.4.1.5 | - | -
rxn01274_c0: (R)-S-Lactoylglutathione hydrolase | H2O + (R)-S-Lactoylglutathione => D-Lactate + GSH + H+ | cytosol | 3.1.2.6 | - | -
rxn00161_c0: (S)-Malate:NADP+ oxidoreductase(oxaloacetate-decarboxylating) | NADP + L-Malate <=> NADPH + CO2 + Pyruvate | cytosol | 1.1.1.40 | - | -
rxn02253_c0: pyruvate:ubiquinone oxidoreductase | Ferricytochrome b1 + H2O + Pyruvate => Ferrocytochrome b1 + CO2 + Acetate + 2 H+ | cytosol | 1.2.5.1 | - | -
rxn00677_c0: Acetyl-CoA:propanoate CoA-transferase | Propionate + Acetyl-CoA <=> Acetate + Propionyl-CoA | cytosol | 2.8.3.1 | - | -
rxn00226_c0: ATP:acetate adenylyltransferase | ATP + Acetate <=> PPi + Acetyl adenylate | cytosol | 6.2.1.1 | - | -
rxn00176_c0: acetyl adenylate:CoA acetyltransferase | Acetyl adenylate + CoA <=> AMP + Acetyl-CoA + H+ | cytosol | 6.2.1.1 | - | -
rxn01667_c0: NTP:pyruvate O2-phosphotransferase | Pyruvate + NTP => Phosphoenolpyruvate + H+ + NDP | cytosol | 2.7.1.40 | - | -
rxn00145_c0: (S)-Lactate:ferricytochrome-c 2-oxidoreductase | 2 Cytochrome c3+ + L-Lactate => 2 Cytochrome c2+ + Pyruvate + 2 H+ | cytosol | 1.1.2.3 | - | -
rxn00227_c0: Acetyl phosphate phosphohydrolase | H2O + Acetylphosphate => Phosphate + Acetate + H+ | cytosol | 3.6.1.7 | - | -